output_pathwaytools_LF82 (PaulineGHG/aucomana): L-glutamine biosynthesis III
Organism: an organism or community that the file does not name
5 reactions and 5 genes.

- phosphoenolpyruvate + hydrogencarbonate → phosphate + oxaloacetate in the cytosol. Phosphoenolpyruvate carboxylase, encoded by LF82_1696.
- acetyl-CoA + H2O + oxaloacetate → citrate + CoA + H+ in the cytosol. Citrate synthase, encoded by LF82_0875.
- citrate ⇌ cis-aconitate + H2O in the cytosol. aconitate hydratase 2, encoded by (LF82_0018) or (LF82_0019).
- cis-aconitate + H2O ⇌ D-threo-isocitrate in the cytosol. cis-aconitate hydratase, encoded by (LF82_0018) or (LF82_0019).
- D-threo-isocitrate + NADP+ ⇌ 2-oxoglutarate + CO2 + NADPH in the cytosol. Isocitrate dehydrogenase [NadP], encoded by LF82_1086.

Genes: LF82_0018, LF82_0019, LF82_0875, LF82_1086, LF82_1696